One subsystem of EMBL GEMs Prevotella albensis DSM 11370 JCM 12258, a genome-scale metabolic model of Prevotella albensis DSM 11370 JCM 12258: 18 reactions and 23 genes.
The model file names no subsystems; reactions are grouped by the subsystem or pathway that their identifiers have in BiGG, VMH, KEGG or MetaCyc, so a group may be only a fragment of its pathway.

1. Alcohol dehydrogenase (ethanol, NADP), EC 1.1.1.1, 1.1.1.184, 1.1.1.2
   Ethanol + NADP+ ⇌ Acetaldehyde + H+ + NADPH  (cytosol)
   Genes: WP_024989296.1

2. Enolase, EC 4.2.1.11
   D-Glycerate 2-phosphate ⇌ H2O + Phosphoenolpyruvate  (cytosol)
   Genes: WP_024989079.1 or WP_027452369.1

3. Pyruvate kinase, EC 2.7.1.40
   ADP + H+ + Phosphoenolpyruvate → ATP + Pyruvate  (cytosol)
   Genes: WP_024989903.1 or WP_024990133.1

4. Glucose 6 phosphate isomerase, EC 5.3.1.9
   Beta D glucose 6 phosphate ⇌ D-Fructose 6-phosphate  (cytosol)

5. Phosphofructokinase, EC 2.7.1.11
   ATP + D-Fructose 6-phosphate → ADP + D-Fructose 1,6-bisphosphate + H+  (cytosol)
   Genes: WP_024989336.1

6. Fructose-bisphosphate aldolase, EC 4.1.2.13
   D-Fructose 1,6-bisphosphate ⇌ Dihydroxyacetone phosphate + Glyceraldehyde 3-phosphate  (cytosol)
   Genes: WP_024989710.1

7. Triose-phosphate isomerase, EC 5.3.1.1
   Dihydroxyacetone phosphate ⇌ Glyceraldehyde 3-phosphate  (cytosol)
   Genes: WP_024989316.1

8. Glyceraldehyde-3-phosphate dehydrogenase, EC 1.2.1.59
   Glyceraldehyde 3-phosphate + NAD+ + Phosphate ⇌ 3-Phospho-D-glyceroyl phosphate + H+ + NADH  (cytosol)
   Genes: WP_024989987.1

9. Phosphoglycerate kinase, EC 2.7.2.3
   3-Phospho-D-glycerate + ATP ⇌ 3-Phospho-D-glyceroyl phosphate + ADP  (cytosol)
   Genes: WP_024989316.1

10. Fructose-bisphosphatase, EC 3.1.3.11
   D-Fructose 1,6-bisphosphate + H2O → D-Fructose 6-phosphate + Phosphate  (cytosol)
   Genes: WP_024989328.1

11. Phosphofructokinase (ppi-dependent, EC 2.7.1.90
   D-Fructose 6-phosphate + Diphosphate → D-Fructose 1,6-bisphosphate + H+ + Phosphate  (cytosol)
   Genes: WP_024989602.1

12. Glucose-6-phosphate isomerase, EC 5.3.1.9
   D-Glucose 6-phosphate ⇌ D-Fructose 6-phosphate  (cytosol)
   Genes: WP_024989072.1

13. Phosphoglycerate mutase, EC 5.4.2.12
   D-Glycerate 2-phosphate ⇌ 3-Phospho-D-glycerate  (cytosol)
   Genes: WP_024989134.1 or WP_024989805.1 or WP_024989922.1 or WP_024990061.1

14. Glucose-6-phosphate phosphatase, EC 3.1.3.9
   D-Glucose 6-phosphate + H2O → D-Glucose + Phosphate  (cytosol)
   Genes: WP_024990556.1 or WP_036889142.1

15. Hexokinase (D-glucose:ATP), EC 2.7.1.2
   ATP + D-Glucose → ADP + D-Glucose 6-phosphate + H+  (cytosol)
   Genes: WP_024989975.1

16. Glycogen phosphorylase
   Glycogen + Phosphate → D-Glucose 1-phosphate  (cytosol)
   Genes: WP_024989402.1 or WP_036889195.1

17. Glucose-1-phosphate adenylyltransferase, EC 2.7.7.27
   ATP + D-Glucose 1-phosphate + H+ → ADPglucose + Diphosphate  (cytosol)

18. Glycogen synthase (ADPGlc), EC 2.4.1.21
   ADPglucose → ADP + Glycogen + H+  (cytosol)
   Genes: WP_024989218.1 or WP_024990016.1

Genes: WP_024989296.1, WP_024989079.1, WP_027452369.1, WP_024989710.1, WP_024989328.1, WP_024990556.1, WP_036889142.1, WP_024989987.1, WP_024989402.1, WP_036889195.1, WP_024989218.1, WP_024990016.1, WP_024989975.1, WP_024989336.1, WP_024989602.1, WP_024989072.1, WP_024989316.1, WP_024989134.1, WP_024989805.1, WP_024989922.1, WP_024990061.1, WP_024989903.1, WP_024990133.1

Subsystem: Glycolysis / Gluconeogenesis